Path2Models BMID000000140347: Folate biosynthesis
Organism: Aggregatibacter actinomycetemcomitans ANH9381
27 reactions and 22 genes.
The model assigns no subsystems; reactions are grouped by the KEGG pathway of their KEGG reaction, so a group may be only a fragment of its pathway. Arrows are two-way because the pipeline did not curate directions.

1. dihydrofolate:NAD+ oxidoreductase, EC 1.5.1.3
   H(+) + NADH(2-) + folate <=> dihydrofolate(2-) + NAD(+)  (intracellular)
   Genes: ANH9381_0351
   KEGG R02235

2. 5,6,7,8-tetrahydrofolate:NAD+ oxidoreductase, EC 1.5.1.3
   H(+) + NADH(2-) + dihydrofolate(2-) <=> (6S)-5,6,7,8-tetrahydrofolate + NAD(+)  (intracellular)
   Genes: ANH9381_0351
   KEGG R00936

3. 5,6,7,8-tetrahydrofolate:NAD+ oxidoreductase, EC 1.5.1.3
   2 H(+) + 2 NADH(2-) + folate <=> (6S)-5,6,7,8-tetrahydrofolate + 2 NAD(+)  (intracellular)
   Genes: ANH9381_0351
   KEGG R00937

4. 5,6,7,8-tetrahydrofolate:NADP+ oxidoreductase, EC 1.5.1.3
   H(+) + dihydrofolate(2-) + NADPH <=> NADP(+) + (6S)-5,6,7,8-tetrahydrofolate  (intracellular)
   Genes: ANH9381_0351 or MetaCyc_GHNV_333_MONOMER
   KEGG R00939

5. dihydrofolate:NADP+ oxidoreductase, EC 1.5.1.3
   H(+) + NADPH + folate <=> dihydrofolate(2-) + NADP(+)  (intracellular)
   Genes: ANH9381_0351
   KEGG R02236

6. 7,8-dihydropteroate:L-glutamate ligase (ADP-forming), EC 6.3.2.12, 6.3.2.17
   H(+) + dihydrofolate(2-) + ADP + phosphate <=> ATP + L-glutamate + 7,8-dihydropteroate  (intracellular)
   Genes: ANH9381_1634 or MetaCyc_GHNV_1579_MONOMER
   KEGG R02237

7. 2-amino-4-hydroxy-6-hydroxymethyl-7,8-dihydropteridine-diphosphate:4-aminobenzoate 2-amino-4-hydroxydihydropteridine-6-methenyltransferase, EC 2.5.1.15
   2-Amino-4-hydroxy-6-hydroxymethyl-7,8-dihydropteridine diphosphate + 4-aminobenzoate <=> diphosphate(3-) + 7,8-dihydropteroate  (intracellular)
   Genes: ANH9381_1261 or MetaCyc_GHNV_1221_MONOMER
   KEGG R03067

8. 2-amino-4-hydroxy-6-hydroxymethyl-7,8-dihydropteridine:4-aminobenzoate 2-amino-4-hydroxydihydropteridine-6-methenyltransferase, EC 2.5.1.15
   H2O + 7,8-dihydropteroate <=> 4-aminobenzoate + 2-amino-6-(hydroxymethyl)-7,8-dihydropteridin-4-ol  (intracellular)
   Genes: ANH9381_1261
   KEGG R03066

9. ATP:2-amino-4-hydroxy-6-hydroxymethyl-7,8-dihydropteridine 6'-pyrophosphotransferase, EC 2.7.6.3
   H(+) + 2-Amino-4-hydroxy-6-hydroxymethyl-7,8-dihydropteridine diphosphate + AMP <=> ATP + 2-amino-6-(hydroxymethyl)-7,8-dihydropteridin-4-ol  (intracellular)
   Genes: ANH9381_1565 or MetaCyc_GHNV_1513_MONOMER
   KEGG R03503

10. 2-amino-4-hydroxy-6-(D-erythro-1,2,3-trihydroxypropyl)-7,8-dihydropteridine glycolaldehyde-lyase, EC 4.1.2.25
   7,8-dihydroneopterin <=> glycolaldehyde + 2-amino-6-(hydroxymethyl)-7,8-dihydropteridin-4-ol  (intracellular)
   Genes: ANH9381_0196 or MetaCyc_GHNV_186_MONOMER
   KEGG R03504

11. 4-amino-4-deoxychorismate pyruvate-lyase, EC 4.1.3.38
   H(+) + pyruvate + 4-aminobenzoate <=> 4-amino-4-deoxychorismate(1-)  (intracellular)
   Genes: ANH9381_1310
   KEGG R05553

12. chorismate:L-glutamine aminotransferase, EC 2.6.1.85
   chorismate(2-) + L-glutamine zwitterion <=> 4-amino-4-deoxychorismate(1-) + L-glutamate  (intracellular)
   Genes: ANH9381_1311 or MetaCyc_GHNV_1268_MONOMER
   KEGG R01716

13. Tetrahydrofolyl-[Glu](n):L-glutamate gamma-ligase (ADP-forming), EC 6.3.2.17
   Tetrahydrofolyl-[Glu](n) + ATP + L-glutamate <=> Tetrahydrofolyl-[Glu](n) + ADP + phosphate  (intracellular)
   Genes: ANH9381_1634
   KEGG R04241

14. Tetrahydrofolate:L-glutamate gamma-ligase (ADP-forming), EC 6.3.2.17
   ATP + (6S)-5,6,7,8-tetrahydrofolate + L-glutamate <=> a tetrahydrofolate-glutamate + ADP + phosphate  (intracellular)
   Genes: ANH9381_1634
   KEGG R00942

15. GTP 8,9-lyase (cyclic pyranopterin monophosphate-forming), EC 4.1.99.18
   H2O + GTP <=> diphosphate(3-) + cyclic pyranopterin monophosphate hydrate  (intracellular)
   Genes: ANH9381_1754 or ANH9381_1755
   KEGG R09394

16. R09395
   cyclic pyranopterin monophosphate hydrate + 2 a sulfur acceptor <=> Molybdopterin  (intracellular)
   Genes: ANH9381_1752 or ANH9381_1753
   KEGG R09395

17. R04638, EC 3.6.1.-, 3.6.1.n4
   H2O + 7,8-dihydroneopterin 3'-triphosphate(4-) <=> H(+) + diphosphate(3-) + 7,8-dihydroneopterin 3'-phosphate(2-)  (intracellular)
   KEGG R04638

18. R04621, EC 3.6.1.-
   phosphate + 7,8-dihydroneopterin <=> 7,8-dihydroneopterin 3'-phosphate(2-) + H2O  (intracellular)
   KEGG R04621

19. 5,6,7,8-tetrahydrofolate:NADP+ oxidoreductase, EC 1.5.1.3
   2 H(+) + 2 NADPH + folate <=> 2 NADP(+) + (6S)-5,6,7,8-tetrahydrofolate  (intracellular)
   Genes: ANH9381_0351
   KEGG R00940

20. 7-aminomethyl-7-carbaguanine:NADP+ oxidoreductase, EC 1.7.1.13
   3 H(+) + 7-cyano-7-deazaguanine + 2 NADPH <=> 7-ammoniomethyl-7-deazaguanine + 2 NADP(+)  (intracellular)
   Genes: MetaCyc_GHNV_1715_MONOMER
   KEGG R07605

21. GTP 8,9-hydrolase, EC 3.5.4.16
   H(+) + H2O + GTP <=> Formamidopyrimidine nucleoside triphosphate  (intracellular)
   Genes: ANH9381_1347
   KEGG R00428

22. formamidopyrimidine nucleoside triphosphate amidohydrolase, EC 3.5.4.16
   H2O + Formamidopyrimidine nucleoside triphosphate <=> 2 H(+) + formate + triaminopyrimidine triphosphate  (intracellular)
   Genes: ANH9381_1347
   KEGG R05046

23. 2,5-Diaminopyrimidine nucleoside triphosphate mutase, EC 3.5.4.16
   H(+) + triaminopyrimidine triphosphate <=> 2,5-Diamino-6-(5'-triphosphoryl-3',4'-trihydroxy-2'-oxopentyl)- amino-4-oxopyrimidine  (intracellular)
   Genes: ANH9381_1347
   KEGG R05048

24. 2-Amino-4-hydroxy-6-(erythro-1,2,3-trihydroxypropyl) dihydropteridine triphosphate hydrolase, EC 3.5.4.16
   H(+) + H2O + 7,8-dihydroneopterin 3'-triphosphate(4-) <=> 2,5-Diamino-6-(5'-triphosphoryl-3',4'-trihydroxy-2'-oxopentyl)- amino-4-oxopyrimidine  (intracellular)
   Genes: ANH9381_1347
   KEGG R04639

25. 7-carboxy-7-carbaguanine:ammonia ligase (ADP-forming), EC 6.3.4.20
   H(+) + H2O + 7-cyano-7-deazaguanine + ADP + phosphate <=> NH4(+) + ATP + 7-carboxy-7-deazaguanine  (intracellular)
   Genes: ANH9381_0452 or ANH9381_1129
   KEGG R09978

26. 2-amino-4-hydroxy-6-(erythro-1,2,3-trihydroxypropyl) dihydropteridine triphosphate lyase, EC 4.2.3.12
   H(+) + triphosphate(4-) + 6-pyruvoyl-5,6,7,8-tetrahydropterin <=> H(+) + 7,8-dihydroneopterin 3'-triphosphate(4-)  (intracellular)
   Genes: ANH9381_1399
   KEGG R04286

27. 7,8-dihydroneopterin 3'-triphosphate acetaldehyde-lyase (6-carboxy-5,6,7,8-tetrahydropterin and triphosphate-forming), EC 4.1.2.50
   H(+) + H2O + 7,8-dihydroneopterin 3'-triphosphate(4-) <=> 2 H(+) + 6-carboxy-5,6,7,8-tetrahydropterin + triphosphate(4-) + acetaldehyde  (intracellular)
   Genes: ANH9381_1399
   KEGG R09959

Genes: ANH9381_0351, MetaCyc_GHNV_333_MONOMER, ANH9381_1311, MetaCyc_GHNV_1268_MONOMER, ANH9381_1310, ANH9381_1634, MetaCyc_GHNV_1579_MONOMER, ANH9381_1261, MetaCyc_GHNV_1221_MONOMER, ANH9381_1565, MetaCyc_GHNV_1513_MONOMER, ANH9381_0196, MetaCyc_GHNV_186_MONOMER, ANH9381_1347, ANH9381_1399, ANH9381_1754, ANH9381_1755, ANH9381_1752, ANH9381_1753, ANH9381_0452, ANH9381_1129, MetaCyc_GHNV_1715_MONOMER